Path2Models BMID000000140330: Aflatoxin biosynthesis
Organism: Nostoc sp. (strain PCC 7120 / UTEX 2576)
1 reaction and 4 genes.
The model assigns no subsystems; reactions are grouped by the KEGG pathway of their KEGG reaction, so a group may be only a fragment of its pathway. Arrows are two-way because the pipeline did not curate directions.

1. Acetyl-CoA:carbon-dioxide ligase (ADP-forming), EC 6.4.1.2
   H(+) + malonyl-CoA(5-) + ADP + phosphate ⇌ acetyl-CoA(4-) + ATP + bicarbonate  (intracellular)
   Genes: all2364 or all5057 or alr0939 or alr5285

Genes: all2364, all5057, alr0939, alr5285